De Novo Triacylglycerol Biosynthesis TG(18:3(9Z,12Z,15Z)/18:1(9Z)/18:4(6Z,9Z,12Z,15Z)) (PW140395)

Organism: Mus musculus
Category: Metabolic
Propagated by homology from PW026555

Summary:
A triglyceride (TG, triacylglycerol, TAG, or triacylglyceride) is an ester derived from glycerol and three fatty acids. Triglycerides are the main constituents of body fat in humans and other animals, as well as vegetable fat. They are also present in the blood to enable the bidirectional transference of adipose fat and blood glucose from the liver, and are a major component of human skin oils. (Wikipedia) De novo biosynthesis of triglycerides is also known as the phosphatidic acid pathway, and it is mainly associated with the liver and adipose tissue. All membrane-localized enzymes are coloured dark green in the image. First, dihydroxyacetone phosphate (or glycerone phosphate) from glycolysis is used by the cytosolic enzyme glycerol-3-phosphate dehydrogenase [NAD(+)] to synthesize sn-glycerol 3-phosphate. Second, the mitochondrial outer membrane enzyme glycerol-3-phosphate acyltransferase esterifies an acyl-group to the sn-1 position of sn-glycerol 3-phosphate to form 1-acyl-sn-glycerol 3-phosphate (lysophosphatidic acid or LPA). The next three steps are localized to the endoplasmic reticulum membrane. The enzyme 1-acyl-sn-glycerol-3-phosphate acyltransferase converts LPA into phosphatidic acid (1,2-diacyl-sn-glycerol 3-phosphate) by esterifying an acyl-group to the sn-2 position of the glycerol backbone. Next, magnesium-dependent phosphatidate phosphatase catalyzes the conversion of phosphatidic acid into diacylglycerol. Last, the enzyme diacylglycerol O-acyltransferase synthesizes triacylglycerol from diacylglycerol and a fatty acyl-CoA.

Proteins:
Glycerol-3-phosphate dehydrogenase [NAD(+)], cytoplasmic (Gpd1, P13707); Glycerol-3-phosphate dehydrogenase [NAD(+)], cytoplasmic (Gpd1, Q5DTS5); Glycerol-3-phosphate acyltransferase; 1-acyl-sn-glycerol-3-phosphate acyltransferase

Genes in the diagram:
Gpam, Agpat1, Lpin1, Dgat1

Metabolites:
Coenzyme A; DG(18:3(9Z,12Z,15Z)/18:1(9Z)/0:0); Dihydroxyacetone phosphate; Glycerol 3-phosphate; Hydrogen Ion; LysoPA(18:3(9Z,12Z,15Z)/0:0); NAD; NADH; Oleoyl-CoA; PA(18:3(9Z,12Z,15Z)/18:1(9Z)); Phosphate; Stearidonoyl-CoA; TG(18:3(9Z,12Z,15Z)/18:1(9Z)/18:4(6Z,9Z,12Z,15Z)); Water; α-Linolenoyl-CoA

Reactions among these elements:
1. Dihydroxyacetone phosphate + NADH => Glycerol 3-phosphate + NAD; catalysed by Glycerol-3-phosphate dehydrogenase [NAD(+)], cytoplasmic (Gpd1)
2. α-Linolenoyl-CoA + Glycerol 3-phosphate => Coenzyme A + LysoPA(18:3(9Z,12Z,15Z)/0:0); catalysed by Glycerol-3-phosphate acyltransferase (Gpam)
3. LysoPA(18:3(9Z,12Z,15Z)/0:0) + Oleoyl-CoA => Coenzyme A + PA(18:3(9Z,12Z,15Z)/18:1(9Z)); catalysed by 1-Acyl-sn-glycerol-3-phosphate acyltransferase
4. PA(18:3(9Z,12Z,15Z)/18:1(9Z)) + Water => DG(18:3(9Z,12Z,15Z)/18:1(9Z)/0:0) + Phosphate; catalysed by Phosphatidate phosphatase
5. DG(18:3(9Z,12Z,15Z)/18:1(9Z)/0:0) + Stearidonoyl-CoA => TG(18:3(9Z,12Z,15Z)/18:1(9Z)/18:4(6Z,9Z,12Z,15Z)) + Coenzyme A; catalysed by Diacylglycerol O-acyltransferase